One subsystem of Mageeibacillus_0 (cgj-tang/MAMBO_MCMC_run), a genome-scale metabolic model of an organism or community that the file does not name: 4 reactions and 4 genes.
The model file names no subsystems; reactions are grouped by the subsystem or pathway that their identifiers have in BiGG, VMH, KEGG or MetaCyc, so a group may be only a fragment of its pathway.

- ATP + meso-2,6-Diaminopimelate + UDP-N-acetylmuramoyl-L-alanyl-D-glutamate => ADP + Phosphate + H+ + UDP-N-acetylmuramoyl-L-alanyl-D-gamma-glutamyl-meso-2-6-diaminopimelate in the cytosol_0. UDP-N-acetylmuramoyl-L-alanyl-D-glutamate:meso-2,6- (EC 6.3.2.13), encoded by kb|g.3028.peg.1351.
- ATP + Ala-Ala + UDP-N-acetylmuramoyl-L-alanyl-D-gamma-glutamyl-meso-2-6-diaminopimelate => ADP + Phosphate + H+ + UDP-N-acetylmuramoyl-L-alanyl-D-glutamyl-6-carboxy-L-lysyl-D-alanyl- D-alanine in the cytosol_0. UDP-N-acetylmuramoyl-L-alanyl-D-glutamyl-meso-2,6- (EC 6.3.2.10, 6.3.2.15), encoded by kb|g.3028.peg.310.
- H2O + N-acetyl-LL-2,6-diaminopimelate <=> Acetate + LL-2,6-Diaminopimelate in the cytosol_0. N6-Acetyl-LL-2,6-diaminoheptanedioate amidohydrolase (EC 3.5.1.47), encoded by (kb|g.3028.peg.679) or (kb|g.3028.peg.29).
- L-2-Amino-6-oxopimelate => H2O + H+ + tetrahydrodipicolinate in the cytosol_0. rxn03012 (EC 3.5.99.-), encoded by unknown gene.

Subsystem: Lysine biosynthesis